AGORA2 Salmonella enterica subsp enterica serovar Kentucky str CVM29188: Urea cycle
Organism: Salmonella enterica subsp enterica serovar Kentucky str CVM29188
8 reactions and 20 genes.

1. N-acetylglutamate synthase (ACGS), EC 2.3.1.1
   Acetyl-CoA + L-glutamate → N-acetyl-L-glutamate(2-) + CoA + H+  (cytosol)
   Genes: 439842.1.2723_1.peg
   MetaNetX MNXR30582

2. Acetylornithine deacetylase, reversible (ACODAr), EC 3.5.1.14, 3.5.1.16
   N(2)-acetyl-L-ornithine + H2O ⇌ Acetate + Ornithine  (cytosol)
   Genes: 439842.1.2504_14.peg or 439842.1.3241_8.peg or 439842.1.995_10.peg
   MetaNetX MNXR30607

3. Glycine Amidinotransferase, Cytosolic (GLYAMDTRc), EC 2.1.4.1
   L-arginine + Glycine ⇌ guanidinoacetic acid + Ornithine  (cytosol)
   Genes: SEKA_RS16485 or SEKA_RS26025 or WP_000130175.1 or SEKA_RS23785
   MetaNetX MNXR100312

4. ornithine carbamoyltransferase (OCBT), EC 2.1.3.3
   Carbamoyl phosphate + Ornithine ⇌ L-citrulline + H+ + phosphate  (cytosol)
   Genes: 439842.1.4234_21.peg or 439842.1.4239_21.peg
   MetaNetX MNXR51003

5. Ornithine Decarboxylase (ORNDC), EC 4.1.1.17
   H+ + Ornithine → CO2 + Putrescine  (cytosol)
   Genes: (WP_000839720.1 or SEKA_RS08265 or WP_001292402.1 or SEKA_RS19070) or (SEKA_RS18580 or WP_000056587.1 or SEKA_RS15960 or WP_000132309.1)
   Rhea 22967; KEGG R00670; MetaNetX MNXR102209

6. Spermidine Synthase (SPMS), EC 2.5.1.16
   S-Adenosylmethioninamine + Putrescine → 5-Methylthioadenosine + H+ + Spermidine  (cytosol)
   Genes: SEKA_RS26820
   KEGG R01920; MetaNetX MNXR95860

7. N-acetyl-g-glutamyl-phosphate reductase (AGPR), EC 1.2.1.38
   2-acetamido-5-oxopentanoate + NADP+ + phosphate ⇌ N-acetyl-L-gamma-glutamyl phosphate(3-) + H+ + NADPH  (cytosol)
   Genes: 439842.1.3904.peg
   MetaNetX MNXR571

8. L-Glutamate 5-Semialdehyde Dehydratase (Spontaneous) (G5SADs)
   L-Glutamate 5-semialdehyde → 1-Pyrroline-5-carboxylate + H2O + H+  (cytosol)
   Rhea 28237; KEGG R03314; MetaNetX MNXR99897

Genes: 439842.1.2723_1.peg, 439842.1.2504_14.peg, 439842.1.3241_8.peg, 439842.1.995_10.peg, 439842.1.3904.peg, SEKA_RS16485, SEKA_RS26025, WP_000130175.1, SEKA_RS23785, 439842.1.4234_21.peg, 439842.1.4239_21.peg, WP_000839720.1, SEKA_RS08265, WP_001292402.1, SEKA_RS19070, SEKA_RS18580, WP_000056587.1, SEKA_RS15960, WP_000132309.1, SEKA_RS26820